Transport [m, mm] in Saccharomyces cerevisiae S288C
Subsystem of The Consensus Genome-Scale Metabolic Model of Yeast (hongzhonglu/digital_cell_course), a genome-scale metabolic model of Saccharomyces cerevisiae S288C. It holds 4 reactions and 2 genes.

- H+ [mitochondrion] <-> H+ [mitochondrial membrane]. H+ transport, mitochondrion-mitochondrial membrane, no gene assigned.
- glycerol 3-phosphate [mitochondrion] <-> glycerol 3-phosphate [mitochondrial membrane]. glycerol 3-phosphate transport, mitochondrion-mitochondrial membrane, no gene assigned.
- phosphate [mitochondrion] <-> phosphate [mitochondrial membrane]. phosphate transport, mitochondrion-mitochondrial membrane, encoded by PIC2 [YER053C] or MIR1 [YJR077C].
- diphosphate [mitochondrion] <-> diphosphate [mitochondrial membrane]. diphosphate transport, mitochondrion-mitochondrial membrane, no gene assigned.